A KEGG organism pathway
Organism: Flavobacterium soyae (Prokaryotes > Bacteria > Bacteroidota > Flavobacterium)
The steps and any description are KEGG's general ones. This genome's genes are matched to them by orthology.
Only part of this genome's gene assignments is listed here.

Reaction sequence 1:
(1) beta-D-Glucose 6-phosphate <=> D-Glucono-1,5-lactone 6-phosphate. beta-D-Glucose 6-phosphate + NADP+ <=> D-Glucono-1,5-lactone 6-phosphate + NADPH + H+ (R02736, EC 1.1.1.363, 1.1.1.49). Catalysed by glucose-6-phosphate 1-dehydrogenase: zwf (AABD74_20930). Alternatively: beta-D-Glucose 6-phosphate + NAD+ <=> D-Glucono-1,5-lactone 6-phosphate + NADH + H+ (R10907, EC 1.1.1.363). Catalysed by glucose-6-phosphate 1-dehydrogenase: zwf.
(2) D-Glucono-1,5-lactone 6-phosphate <=> 6-Phospho-D-gluconate. D-Glucono-1,5-lactone 6-phosphate + H2O <=> 6-Phospho-D-gluconate (R02035, EC 3.1.1.31). Catalysed by 6-phosphogluconolactonase: pgl (AABD74_20935); 6-phosphogluconolactonase: AABD74_20420.
(3) 6-Phospho-D-gluconate <=> D-Ribulose 5-phosphate. 6-Phospho-D-gluconate + NADP+ <=> D-Ribulose 5-phosphate + CO2 + NADPH + H+ (R01528, EC 1.1.1.44). Catalysed by 6-phosphogluconate dehydrogenase: gndA (AABD74_20925). Alternatively: 6-Phospho-D-gluconate + NAD+ <=> D-Ribulose 5-phosphate + CO2 + NADH + H+ (R10221, EC 1.1.1.343). Catalysed by 6-phosphogluconate dehydrogenase: gndA.

Reaction sequence 2 (genes listed for only part of it):
(1) D-Fructose 6-phosphate + D-Glyceraldehyde 3-phosphate <=> D-Erythrose 4-phosphate + D-Xylulose 5-phosphate. Reaction R01067.
(2) D-Erythrose 4-phosphate + D-Fructose 6-phosphate <=> Sedoheptulose 7-phosphate + D-Glyceraldehyde 3-phosphate. Sedoheptulose 7-phosphate + D-Glyceraldehyde 3-phosphate <=> D-Erythrose 4-phosphate + D-Fructose 6-phosphate (R08575, EC 2.2.1.2). Catalysed by transaldolase: fsa (AABD74_10345), fsa (AABD74_19435).
(3) Sedoheptulose 7-phosphate + D-Glyceraldehyde 3-phosphate <=> D-Ribose 5-phosphate + D-Xylulose 5-phosphate. Reaction R01641.
(4) D-Xylulose 5-phosphate <=> D-Ribulose 5-phosphate. D-Ribulose 5-phosphate <=> D-Xylulose 5-phosphate (R01529, EC 5.1.3.1). Catalysed by ribulose-phosphate 3-epimerase: rpe (AABD74_06950).
(5) D-Ribulose 5-phosphate <=> D-Ribose 5-phosphate. D-Ribose 5-phosphate <=> D-Ribulose 5-phosphate (R01056, EC 5.3.1.6). Catalysed by ribose 5-phosphate isomerase B: rpiB (AABD74_04960).

Reaction sequence 3:
(1) Phosphoenolpyruvate + CO2 <=> Oxaloacetate. Orthophosphate + Oxaloacetate <=> H2O + Phosphoenolpyruvate + CO2 (R00345, EC 4.1.1.31). Catalysed by phosphoenolpyruvate carboxylase: AABD74_16495.
(2) Oxaloacetate <=> (S)-Malate. (S)-Malate + NAD+ <=> Oxaloacetate + NADH + H+ (R00342, EC 1.1.1.37). Catalysed by malate dehydrogenase: mdh (AABD74_11595).

Reaction sequence 4 (genes listed for only part of it):
(1) beta-D-Glucose 6-phosphate <=> D-Glucono-1,5-lactone 6-phosphate. Reaction R02736 (zwf), as in step 1 of reaction sequence 1. Alternatively: Reaction R10907 (zwf), as in step 1 of reaction sequence 1.
(2) D-Glucono-1,5-lactone 6-phosphate <=> 6-Phospho-D-gluconate. Reaction R02035 (pgl, AABD74_20420), as in step 2 of reaction sequence 1.
(3) 6-Phospho-D-gluconate <=> D-Ribulose 5-phosphate. Reaction R01528 (gndA), as in step 3 of reaction sequence 1. Alternatively: Reaction R10221 (gndA), as in step 3 of reaction sequence 1.
(4) D-Ribulose 5-phosphate <=> D-Xylulose 5-phosphate. Reaction R01529 (rpe), as in step 4 of reaction sequence 2.
(5) From the product of step 3: D-Ribulose 5-phosphate <=> D-Ribose 5-phosphate. Reaction R01056 (rpiB), as in step 5 of reaction sequence 2.
(6) D-Ribose 5-phosphate + D-Xylulose 5-phosphate <=> Sedoheptulose 7-phosphate + D-Glyceraldehyde 3-phosphate. Reaction R01641.
(7) Sedoheptulose 7-phosphate + D-Glyceraldehyde 3-phosphate <=> D-Erythrose 4-phosphate + D-Fructose 6-phosphate. Reaction R08575 (fsa), as in step 2 of reaction sequence 2.
(8) D-Erythrose 4-phosphate + D-Xylulose 5-phosphate <=> D-Fructose 6-phosphate + D-Glyceraldehyde 3-phosphate. Reaction R01067.
(9) D-Fructose 6-phosphate <=> alpha-D-Glucose 6-phosphate. alpha-D-Glucose 6-phosphate <=> D-Fructose 6-phosphate (R13199, EC 5.3.1.9). Catalysed by glucose-6-phosphate isomerase: pgi (AABD74_03580).
(10) alpha-D-Glucose 6-phosphate <=> beta-D-Glucose 6-phosphate (R02739, EC 5.3.1.9). Catalysed by glucose-6-phosphate isomerase: pgi.

Reaction sequence 5 (genes listed for only part of it):
(1) CO2 + D-Ribulose 1,5-bisphosphate <=> 3-Phospho-D-glycerate. Reaction R00024.
(2) 3-Phospho-D-glycerate <=> 3-Phospho-D-glyceroyl phosphate. Reaction R01512.
(3) 3-Phospho-D-glyceroyl phosphate <=> D-Glyceraldehyde 3-phosphate. Reaction R01061 or R01063.
(4) D-Glyceraldehyde 3-phosphate <=> Glycerone phosphate (R01015, EC 5.3.1.1). Catalysed by triosephosphate isomerase (TIM): tpiA (AABD74_13515).
(5) D-Glyceraldehyde 3-phosphate + Glycerone phosphate <=> D-Fructose 1,6-bisphosphate. D-Fructose 1,6-bisphosphate <=> Glycerone phosphate + D-Glyceraldehyde 3-phosphate (R01068, EC 4.1.2.13). Catalysed by fructose-bisphosphate aldolase, class II: fbaA (AABD74_07115).
(6) D-Fructose 1,6-bisphosphate <=> D-Fructose 6-phosphate. D-Fructose 1,6-bisphosphate + H2O <=> D-Fructose 6-phosphate + Orthophosphate (R00762, EC 3.1.3.11). Catalysed by fructose-1,6-bisphosphatase I: fbp (AABD74_02690).
(7) D-Fructose 6-phosphate + D-Glyceraldehyde 3-phosphate <=> D-Erythrose 4-phosphate + D-Xylulose 5-phosphate. Reaction R01067.
(8) D-Erythrose 4-phosphate + Glycerone phosphate <=> Sedoheptulose 1,7-bisphosphate. Sedoheptulose 1,7-bisphosphate <=> Glycerone phosphate + D-Erythrose 4-phosphate (R01829, EC 4.1.2.13). Catalysed by fructose-bisphosphate aldolase, class II: fbaA.
(9) From the product of step 7: D-Erythrose 4-phosphate + D-Fructose 6-phosphate <=> Sedoheptulose 7-phosphate + D-Glyceraldehyde 3-phosphate. Reaction R08575 (fsa), as in step 2 of reaction sequence 2.
(10) From the product of step 8: Sedoheptulose 1,7-bisphosphate <=> Sedoheptulose 7-phosphate. Reaction R01845.
(11) Sedoheptulose 7-phosphate + D-Glyceraldehyde 3-phosphate <=> D-Ribose 5-phosphate + D-Xylulose 5-phosphate. Reaction R01641.
(12) D-Ribose 5-phosphate <=> D-Ribulose 5-phosphate. Reaction R01056 (rpiB), as in step 5 of reaction sequence 2.
(13) From the product of step 11: D-Xylulose 5-phosphate <=> D-Ribulose 5-phosphate. Reaction R01529 (rpe), as in step 4 of reaction sequence 2.
(14) D-Ribulose 5-phosphate <=> D-Ribulose 1,5-bisphosphate. Reaction R01523.

Reaction sequence 6 (genes listed for only part of it):
(1) Nitrate <=> Nitrite. Reaction R00798.
(2) Nitrite <=> Nitric oxide. Nitric oxide + H2O + Ferricytochrome c <=> Nitrite + Ferrocytochrome c + H+ (R00783, EC 1.7.2.1). Catalysed by nitrite reductase (NO-forming): nirK (AABD74_12345). Alternatively: Nitric oxide + H2O + Oxidized azurin <=> Nitrite + Reduced azurin + H+ (R00785, EC 1.7.2.1). Catalysed by nitrite reductase (NO-forming): nirK.
(3) Nitric oxide <=> Nitrous oxide. Reaction R00294.
(4) Nitrous oxide <=> Nitrogen. Nitrogen + 2 Ferricytochrome c + H2O <=> Nitrous oxide + 2 Ferrocytochrome c + 2 H+ (R02804, EC 1.7.2.4). Catalysed by nitrous-oxide reductase: nosZ (AABD74_15305).

Further reactions:
  Acetyl-CoA <=> Malonyl-CoA. ATP + Acetyl-CoA + HCO3- <=> ADP + Orthophosphate + Malonyl-CoA (R00742, EC 6.4.1.2). Catalysed by acetyl-CoA carboxylase, biotin carboxylase subunit: accC (AABD74_03100); acetyl-CoA carboxylase carboxyl transferase subunit beta: accD (AABD74_07110); acetyl-CoA carboxylase biotin carboxyl carrier protein: accB (AABD74_03105).
  (S)-Methylmalonyl-CoA <=> (R)-Methylmalonyl-CoA. (R)-Methylmalonyl-CoA <=> (S)-Methylmalonyl-CoA (R02765, EC 5.1.99.1). Catalysed by methylmalonyl-CoA/ethylmalonyl-CoA epimerase: mce (AABD74_03215).
  Succinate <=> Fumarate. Quinone + Succinate <=> Hydroquinone + Fumarate (R02164, EC 1.3.5.1). Catalysed by succinate dehydrogenase cytochrome b subunit: AABD74_03300.
  Fumarate <=> (S)-Malate. (S)-Malate <=> Fumarate + H2O (R01082, EC 4.2.1.2). Catalysed by fumarate hydratase, class II: fumC (AABD74_20805).
  (S)-3-Hydroxybutanoyl-CoA <=> Acetoacetyl-CoA. (S)-3-Hydroxybutanoyl-CoA + NAD+ <=> Acetoacetyl-CoA + NADH + H+ (R01975, EC 1.1.1.35). Catalysed by 3-hydroxyacyl-CoA dehydrogenase: AABD74_20635.
  Acetoacetyl-CoA <=> Acetyl-CoA. 2 Acetyl-CoA <=> CoA + Acetoacetyl-CoA (R00238, EC 2.3.1.16, 2.3.1.9). Catalysed by acetyl-CoA C-acetyltransferase: AABD74_14240, AABD74_19880; acetyl-CoA acyltransferase: AABD74_20645.
  Succinate <=> Succinyl-CoA. ATP + Succinate + CoA <=> ADP + Orthophosphate + Succinyl-CoA (R00405, EC 6.2.1.5). Catalysed by succinyl-CoA synthetase alpha subunit: sucD (AABD74_15960); succinyl-CoA synthetase beta subunit: sucC (AABD74_11170).
  (2S)-Ethylmalonyl-CoA <=> (2R)-Ethylmalonyl-CoA (R09979, EC 5.1.99.1). Catalysed by methylmalonyl-CoA/ethylmalonyl-CoA epimerase: mce.
  2-Oxoglutarate <=> L-Glutamate. L-Glutamate + NADP+ + H2O <=> 2-Oxoglutarate + Ammonia + NADPH + H+ (R00248, EC 1.4.1.13, 1.4.1.4). Catalysed by glutamate dehydrogenase (NADP+): gdhA (AABD74_03415); glutamate synthase (NADPH) large chain: gltB (AABD74_11165).
  Glutaryl-CoA <=> Crotonoyl-CoA. Glutaryl-CoA + Electron-transferring flavoprotein <=> Crotonoyl-CoA + Reduced electron-transferring flavoprotein + CO2 (R02488, EC 1.3.8.6). Catalysed by glutaryl-CoA dehydrogenase: AABD74_06280.
  Glycine <=> L-Serine. 5,10-Methylenetetrahydrofolate + Glycine + H2O <=> Tetrahydrofolate + L-Serine (R00945, EC 2.1.2.1). Catalysed by glycine hydroxymethyltransferase: glyA (AABD74_13965).
  2-Phospho-D-glycerate <=> Phosphoenolpyruvate. 2-Phospho-D-glycerate <=> Phosphoenolpyruvate + H2O (R00658, EC 4.2.1.11). Catalysed by enolase 1/2/3: eno (AABD74_01850).
  Phenylacetic acid <=> Phenylacetyl-CoA. ATP + Phenylacetic acid + CoA <=> AMP + Diphosphate + Phenylacetyl-CoA (R02539, EC 6.2.1.30). Catalysed by phenylacetate-CoA ligase: AABD74_05220.
  Phenylacetyl-CoA <=> 2-(1,2-Epoxy-1,2-dihydrophenyl)acetyl-CoA. Phenylacetyl-CoA + Oxygen + NADPH + H+ <=> 2-(1,2-Epoxy-1,2-dihydrophenyl)acetyl-CoA + H2O + NADP+ (R09838, EC 1.14.13.149). Catalysed by ring-1,2-phenylacetyl-CoA epoxidase subunit PaaE: AABD74_05085.
  (3S)-3-Hydroxyadipyl-CoA <=> 3-Oxoadipyl-CoA. (3S)-3-Hydroxyadipyl-CoA + NAD+ <=> 3-Oxoadipyl-CoA + NADH + H+ (R06941, EC 1.1.1.157). Catalysed by 3-hydroxybutyryl-CoA dehydrogenase: AABD74_13785.
  3-Oxoadipyl-CoA <=> Succinyl-CoA. Succinyl-CoA + Acetyl-CoA <=> CoA + 3-Oxoadipyl-CoA (R00829, EC 2.3.1.16). Catalysed by acetyl-CoA acyltransferase: AABD74_20645.
  Acetyl phosphate <=> Acetyl-CoA. Acetyl-CoA + Orthophosphate <=> CoA + Acetyl phosphate (R00230, EC 2.3.1.8). Catalysed by phosphate acetyltransferase: pta (AABD74_13395).
  Acetate <=> Acetyl-CoA. ATP + Acetate + CoA <=> AMP + Diphosphate + Acetyl-CoA (R00235, EC 6.2.1.1). Catalysed by acetyl-CoA synthetase: acs (AABD74_16145).
  5,10-Methylenetetrahydrofolate <=> 5-Methyltetrahydrofolate. 5-Methyltetrahydrofolate + NAD+ <=> 5,10-Methylenetetrahydrofolate + NADH + H+ (R07168, EC 1.5.1.54). Catalysed by methylenetetrahydrofolate reductase (NADH): metF (AABD74_07355).
  (2R)-3-Sulfolactate <=> 3-Sulfopyruvate. (2R)-3-Sulfolactate + NAD+ <=> 3-Sulfopyruvate + NADH + H+ (R07136, EC 1.1.1.37). Catalysed by malate dehydrogenase: mdh.
  L-Ribulose 5-phosphate <=> D-Xylulose 5-phosphate (R05850, EC 5.1.3.4). Catalysed by L-ribulose-5-phosphate 4-epimerase: AABD74_05510.
  D-Galacturonate <=> D-Tagaturonate (R01983, EC 5.3.1.12). Catalysed by glucuronate isomerase: uxaC (AABD74_18290).
  D-Fructose 6-phosphate <=> D-Fructose 1,6-bisphosphate. ATP + D-Fructose 6-phosphate <=> ADP + D-Fructose 1,6-bisphosphate (R00756, EC 2.7.1.11). Catalysed by 6-phosphofructokinase 1: pfkA (AABD74_19570).
  Oxaloacetate <=> Phosphoenolpyruvate. ATP + Oxaloacetate <=> ADP + Phosphoenolpyruvate + CO2 (R00341, EC 4.1.1.49). Catalysed by phosphoenolpyruvate carboxykinase (ATP): pckA (AABD74_06620).
  Sulfate <=> Adenylyl sulfate. ATP + Sulfate <=> Diphosphate + Adenylyl sulfate (R00529, EC 2.7.7.4). Catalysed by sulfate adenylyltransferase subunit 2: cysD (AABD74_07300).
  Adenylyl sulfate <=> 3'-Phosphoadenylyl sulfate. ATP + Adenylyl sulfate <=> ADP + 3'-Phosphoadenylyl sulfate (R00509, EC 2.7.1.25). Catalysed by adenylylsulfate kinase: cysC (AABD74_21945).
  Nitrite <=> Ammonia. Ammonia + 3 NAD+ + 2 H2O <=> Nitrite + 3 NADH + 3 H+ (R00787, EC 1.7.1.15). Catalysed by nitrite reductase (NADH) large subunit: nirB (AABD74_19940); nitrite reductase (NADH) small subunit: nirD (AABD74_19945).
  Acetaldehyde <=> Acetate. Acetaldehyde + NAD+ + H2O <=> Acetate + NADH + H+ (R00710, EC 1.2.1.3). Catalysed by aldehyde dehydrogenase (NAD+): AABD74_20485.
  Fumarate + Acetoacetate <=> 4-Fumarylacetoacetate. Acetoacetate + Fumarate <=> 4-Fumarylacetoacetate + H2O (R01364, EC 3.7.1.2). Catalysed by fumarylacetoacetase: fahA (AABD74_13960).
  (S)-Malate <=> Glyoxylate. (S)-Malate + CoA <=> Acetyl-CoA + H2O + Glyoxylate (R00472, EC 2.3.3.9). Catalysed by malate synthase: aceB (AABD74_08525).
  Pyruvate <=> Phosphoenolpyruvate. ATP + Pyruvate <=> ADP + Phosphoenolpyruvate (R00200, EC 2.7.1.40). Catalysed by pyruvate kinase: pyk (AABD74_05635).
  Pyruvate <=> Acetyl-CoA. Pyruvate + CoA + NAD+ <=> Acetyl-CoA + CO2 + NADH + H+ (R00209, EC 1.2.1.104). Catalysed by pyruvate dehydrogenase E1 component subunit alpha: pdhA (AABD74_07555); dihydrolipoyl dehydrogenase: lpdA (AABD74_11035), lpdA (AABD74_20295); pyruvate dehydrogenase E2 component (dihydrolipoyllysine-residue acetyltransferase): AABD74_07550.
  (S)-3-Hydroxybutanoyl-CoA <=> Acetoacetyl-CoA. (S)-3-Hydroxybutanoyl-CoA + NADP+ <=> Acetoacetyl-CoA + NADPH + H+ (R01976, EC 1.1.1.157). Catalysed by 3-hydroxybutyryl-CoA dehydrogenase: AABD74_13785.
  L-Glutamate <=> L-Glutamine. 2 L-Glutamate + NADP+ <=> L-Glutamine + 2-Oxoglutarate + NADPH + H+ (R00114, EC 1.4.1.13). Catalysed by glutamate synthase (NADPH) large chain: gltB.
  2-Oxoglutarate <=> Succinyl-CoA. 2-Oxoglutarate + CoA + NAD+ <=> Succinyl-CoA + CO2 + NADH + H+ (R08549, EC 1.2.1.105). Catalysed by dihydrolipoyl dehydrogenase: lpdA; 2-oxoglutarate dehydrogenase E2 component (dihydrolipoamide succinyltransferase): odhB (AABD74_06090), AABD74_21825.
  L-Glutamate <=> L-Glutamyl-tRNA(Glu). tRNA(Glu) + L-Glutamate + ATP <=> L-Glutamyl-tRNA(Glu) + Diphosphate + AMP (R05578, EC 6.1.1.17). Catalysed by glutamyl-tRNA synthetase: gltX (AABD74_04885).
  L-Glutamyl-tRNA(Glu) <=> (S)-4-Amino-5-oxopentanoate. L-Glutamyl-tRNA(Glu) + NADPH + H+ <=> (S)-4-Amino-5-oxopentanoate + tRNA(Glu) + NADP+ (R04109, EC 1.2.1.70). Catalysed by glutamyl-tRNA reductase: hemA (AABD74_04525).
  (S)-4-Amino-5-oxopentanoate <=> 5-Aminolevulinate. 5-Aminolevulinate <=> (S)-4-Amino-5-oxopentanoate (R02272, EC 5.4.3.8). Catalysed by glutamate-1-semialdehyde 2,1-aminomutase: hemL (AABD74_09825).
  5-Aminolevulinate <=> Porphobilinogen. 2 5-Aminolevulinate <=> Porphobilinogen + 2 H2O (R00036, EC 4.2.1.24). Catalysed by porphobilinogen synthase: hemB (AABD74_04585).
  Porphobilinogen <=> Hydroxymethylbilane. 4 Porphobilinogen + H2O <=> Hydroxymethylbilane + 4 Ammonia (R00084, EC 2.5.1.61). Catalysed by hydroxymethylbilane synthase: hemC (AABD74_04530).
  Uroporphyrinogen III <=> Precorrin 2. 2 S-Adenosyl-L-methionine + Uroporphyrinogen III <=> 2 S-Adenosyl-L-homocysteine + Precorrin 2 (R03194, EC 2.1.1.107). Catalysed by uroporphyrin-III C-methyltransferase: cobA (AABD74_07315), cobA (AABD74_20070).
  Isocitrate <=> Glyoxylate. Isocitrate <=> Succinate + Glyoxylate (R00479, EC 4.1.3.1). Catalysed by isocitrate/methylisocitrate lyase: aceA (AABD74_08530).
  L-Serine <=> 5,10-Methylenetetrahydromethanopterin. L-Serine + 5,6,7,8-Tetrahydromethanopterin <=> 5,10-Methylenetetrahydromethanopterin + Glycine + H2O (R09099, EC 2.1.2.1). Catalysed by glycine hydroxymethyltransferase: glyA.
  2-Phospho-D-glycerate <=> 3-Phospho-D-glycerate (R01518, EC 5.4.2.12). Catalysed by 2,3-bisphosphoglycerate-independent phosphoglycerate mutase: gpmI (AABD74_08620).
  alpha-D-Glucose 6-phosphate <=> beta-D-Fructose 6-phosphate (R02740, EC 5.3.1.9). Catalysed by glucose-6-phosphate isomerase: pgi.
  L-Aspartate 4-semialdehyde <=> (2S,4S)-4-Hydroxy-2,3,4,5-tetrahydrodipicolinate. L-Aspartate 4-semialdehyde + Pyruvate <=> (2S,4S)-4-Hydroxy-2,3,4,5-tetrahydrodipicolinate + H2O (R10147, EC 4.3.3.7). Catalysed by 4-hydroxy-tetrahydrodipicolinate synthase: dapA (AABD74_13685).
  3-Hydroxypimeloyl-CoA <=> 3-Oxopimeloyl-CoA. 3-Hydroxypimeloyl-CoA + NAD+ <=> 3-Oxopimeloyl-CoA + NADH + H+ (R05305, EC 1.1.1.35). Catalysed by 3-hydroxyacyl-CoA dehydrogenase: AABD74_20635.
  3-Oxopimeloyl-CoA <=> Glutaryl-CoA. 3-Oxopimeloyl-CoA + CoA <=> Glutaryl-CoA + Acetyl-CoA (R05586, EC 2.3.1.16). Catalysed by acetyl-CoA acyltransferase: AABD74_20645.
  Ammonia <=> L-Glutamine. ATP + L-Glutamate + Ammonia <=> ADP + Orthophosphate + L-Glutamine (R00253, EC 6.3.1.2). Catalysed by glutamine synthetase: AABD74_12010.
  O-Phospho-L-serine <=> L-Serine. O-Phospho-L-serine + H2O <=> L-Serine + Orthophosphate (R00582, EC 3.1.3.3). Catalysed by phosphoserine phosphatase: serB (AABD74_08380).
  D-Fructose 1-phosphate <=> Glycerone phosphate. D-Fructose 1-phosphate <=> Glycerone phosphate + D-Glyceraldehyde (R02568, EC 4.1.2.13). Catalysed by fructose-bisphosphate aldolase, class II: fbaA.
  D-Glucose 1-phosphate <=> alpha-D-Glucose. D-Glucose 1-phosphate + H2O <=> alpha-D-Glucose + Orthophosphate (R00947, EC 3.1.3.10). Catalysed by glucose-1-phosphatase: AABD74_22205.
  Butanoyl-CoA <=> Crotonoyl-CoA. Butanoyl-CoA + NAD+ <=> Crotonoyl-CoA + NADH + H+ (R01171, EC 1.3.1.44). Catalysed by enoyl-[acyl-carrier protein] reductase / trans-2-enoyl-CoA reductase (NAD+): fabV (AABD74_13715).
  D-Glucuronate <=> D-Fructuronate (R01482, EC 5.3.1.12). Catalysed by glucuronate isomerase: uxaC.
  Pyridoxamine <=> Pyridoxal. Pyridoxamine + H2O + Oxygen <=> Pyridoxal + Ammonia + Hydrogen peroxide (R01710, EC 1.4.3.5). Catalysed by pyridoxamine 5'-phosphate oxidase: pdxH (AABD74_19315).
  Pyridoxine <=> Pyridoxal. Pyridoxine + Oxygen <=> Pyridoxal + Hydrogen peroxide (R01711, EC 1.4.3.5). Catalysed by pyridoxamine 5'-phosphate oxidase: pdxH.
  O-Phospho-L-homoserine <=> L-Threonine. O-Phospho-L-homoserine + H2O <=> L-Threonine + Orthophosphate (R01466, EC 4.2.3.1). Catalysed by threonine synthase: thrC (AABD74_13075).
  Pectate <=> 4-(4-Deoxy-alpha-D-gluc-4-enuronosyl)-D-galacturonate. Pectate <=> 4-(4-Deoxy-alpha-D-gluc-4-enuronosyl)-D-galacturonate + Pectate (R02361, EC 4.2.2.2). Catalysed by pectate lyase: AABD74_13030, AABD74_15045.
  L-Rhamnose <=> L-Rhamnulose (R02437, EC 5.3.1.14). Catalysed by L-rhamnose isomerase / sugar isomerase: AABD74_18135.
  LL-2,6-Diaminoheptanedioate <=> meso-2,6-Diaminoheptanedioate (R02735, EC 5.1.1.7). Catalysed by diaminopimelate epimerase: dapF (AABD74_00080).
  meso-2,6-Diaminoheptanedioate <=> L-Lysine. meso-2,6-Diaminoheptanedioate <=> L-Lysine + CO2 (R00451, EC 4.1.1.20). Catalysed by diaminopimelate decarboxylase: lysA (AABD74_11155).
  D-Allose 6-phosphate <=> D-Allulose 6-phosphate (R09030, EC 5.3.1.6). Catalysed by ribose 5-phosphate isomerase B: rpiB.
  7-Methyl-3-oxo-6-octenoyl-CoA <=> 5-Methylhex-4-enoyl-CoA + Acetyl-CoA. 7-Methyl-3-oxo-6-octenoyl-CoA + CoA <=> 5-Methylhex-4-enoyl-CoA + Acetyl-CoA (R08091, EC 2.3.1.16). Catalysed by acetyl-CoA acyltransferase: AABD74_20645.
  5-Methyl-3-oxo-4-hexenoyl-CoA <=> 3-Methylcrotonyl-CoA. 5-Methyl-3-oxo-4-hexenoyl-CoA + CoA <=> 3-Methylcrotonyl-CoA + Acetyl-CoA (R08095, EC 2.3.1.16). Catalysed by acetyl-CoA acyltransferase: AABD74_20645.
  O-Phospho-L-serine <=> 3-Phosphonooxypyruvate. O-Phospho-L-serine + 2-Oxoglutarate <=> 3-Phosphonooxypyruvate + L-Glutamate (R04173, EC 2.6.1.52). Catalysed by phosphoserine aminotransferase: serC (AABD74_12550).
  Protoanemonin <=> cis-Acetylacrylate. Protoanemonin + H2O <=> cis-Acetylacrylate (R05510, EC 3.1.1.45). Catalysed by carboxymethylenebutenolidase: AABD74_17845.
  N-Succinyl-LL-2,6-diaminoheptanedioate <=> N-Succinyl-2-L-amino-6-oxoheptanedioate. N-Succinyl-LL-2,6-diaminoheptanedioate + 2-Oxoglutarate <=> N-Succinyl-2-L-amino-6-oxoheptanedioate + L-Glutamate (R04475, EC 2.6.1.17). Catalysed by acetylornithine/N-succinyldiaminopimelate aminotransferase: AABD74_13170, AABD74_13865.
  cis-4-Carboxymethylenebut-2-en-4-olide <=> 2-Maleylacetate. cis-4-Carboxymethylenebut-2-en-4-olide + H2O <=> 2-Maleylacetate (R03893, EC 3.1.1.45). Catalysed by carboxymethylenebutenolidase: AABD74_17845.
  Chloroacetaldehyde <=> Chloroacetic acid. Chloroacetaldehyde + NAD+ + H2O <=> Chloroacetic acid + NADH + H+ (R05286, EC 1.2.1.3). Catalysed by aldehyde dehydrogenase (NAD+): AABD74_20485.
  trans-3-Chloroallyl aldehyde <=> trans-3-Chloroacrylic acid. trans-3-Chloroallyl aldehyde + H2O <=> trans-3-Chloroacrylic acid + 2 H+ (R05237, EC 1.2.1.3). Catalysed by aldehyde dehydrogenase (NAD+): AABD74_20485.
  cis-3-Chloroallyl aldehyde <=> cis-3-Chloroacrylic acid. cis-3-Chloroallyl aldehyde + H2O <=> cis-3-Chloroacrylic acid + 2 H+ (R05238, EC 1.2.1.3). Catalysed by aldehyde dehydrogenase (NAD+): AABD74_20485.
  Benzoylacetyl-CoA <=> Benzoyl-CoA. Benzoylacetyl-CoA + CoA <=> Benzoyl-CoA + Acetyl-CoA (R05506, EC 2.3.1.16). Catalysed by acetyl-CoA acyltransferase: AABD74_20645.
  cis-2-Chloro-4-carboxymethylenebut-2-en-1,4-olide <=> 2-Chloromaleylacetate. cis-2-Chloro-4-carboxymethylenebut-2-en-1,4-olide + H2O <=> 2-Chloromaleylacetate (R05511, EC 3.1.1.45). Catalysed by carboxymethylenebutenolidase: AABD74_17845.
  trans-4-Carboxymethylenebut-2-en-4-olide <=> 2-Maleylacetate. trans-4-Carboxymethylenebut-2-en-4-olide + H2O <=> 2-Maleylacetate (R06838, EC 3.1.1.45). Catalysed by carboxymethylenebutenolidase: AABD74_17845.
  2,5-Dichloro-carboxymethylenebut-2-en-4-olide <=> 2,5-Dichloro-4-oxohex-2-enedioate. 2,5-Dichloro-carboxymethylenebut-2-en-4-olide + H2O <=> 2,5-Dichloro-4-oxohex-2-enedioate (R06835, EC 3.1.1.45). Catalysed by carboxymethylenebutenolidase: AABD74_17845.
  5-Fluoromuconolactone <=> 2-Maleylacetate. 5-Fluoromuconolactone + H2O <=> 2-Maleylacetate + Hydrofluoric acid (R08120, EC 3.1.1.45). Catalysed by carboxymethylenebutenolidase: AABD74_17845.
  4-Fluoromuconolactone <=> 2-Maleylacetate. 4-Fluoromuconolactone + H2O <=> 2-Maleylacetate + Hydrofluoric acid (R08121, EC 3.1.1.45). Catalysed by carboxymethylenebutenolidase: AABD74_17845.
  2,3,5-Trichlorodienelactone <=> 2,3,5-Trichloromaleylacetate. 2,3,5-Trichlorodienelactone + H2O <=> 2,3,5-Trichloromaleylacetate (R09136, EC 3.1.1.45). Catalysed by carboxymethylenebutenolidase: AABD74_17845.
  3-Chloro-2-methyldienelactone <=> 3-Chloro-2-methylmaleylacetate. 3-Chloro-2-methyldienelactone + H2O <=> 3-Chloro-2-methylmaleylacetate (R09220, EC 3.1.1.45). Catalysed by carboxymethylenebutenolidase: AABD74_17845.
  2-Chloro-5-methyl-cis-dienelactone <=> 2-Chloro-5-methylmaleylacetate. 2-Chloro-5-methyl-cis-dienelactone + H2O <=> 2-Chloro-5-methylmaleylacetate (R09222, EC 3.1.1.45). Catalysed by carboxymethylenebutenolidase: AABD74_17845.
  3,24-Dioxocholest-4-en-26-oyl-CoA <=> 3-Oxochol-4-en-24-oyl-CoA. 3,24-Dioxocholest-4-en-26-oyl-CoA + CoA <=> 3-Oxochol-4-en-24-oyl-CoA + Propanoyl-CoA (R13467, EC 2.3.1.16). Catalysed by acetyl-CoA acyltransferase: AABD74_20645.
  3,22-Dioxochol-4-en-24-oyl-CoA <=> 3-Oxopregnene-20-carboxyl-CoA. 3,22-Dioxochol-4-en-24-oyl-CoA + CoA <=> 3-Oxopregnene-20-carboxyl-CoA + Acetyl-CoA (R13471, EC 2.3.1.16). Catalysed by acetyl-CoA acyltransferase: AABD74_20645.
  3-[(3aS,4S,5R,7aS)-5-Hydroxy-7a-methyl-1-oxooctahydro-1H-inden-4-yl]-3-oxopropanoyl-CoA <=> (3aS,4S,5R,7aS)-5-Hydroxy-7a-methyl-1-oxooctahydro-1H-indene-4-carboxyl-CoA + Acetyl-CoA. 3-[(3aS,4S,5R,7aS)-5-Hydroxy-7a-methyl-1-oxooctahydro-1H-inden-4-yl]-3-oxopropanoyl-CoA + CoA <=> (3aS,4S,5R,7aS)-5-Hydroxy-7a-methyl-1-oxooctahydro-1H-indene-4-carboxyl-CoA + Acetyl-CoA (R13479, EC 2.3.1.16). Catalysed by acetyl-CoA acyltransferase: AABD74_20645.
  9-Carboxy-6-methyl-3,7-dioxononanoyl-CoA <=> 7-Carboxy-4-methyl-5-oxoheptanoyl-CoA. 9-Carboxy-6-methyl-3,7-dioxononanoyl-CoA + CoA <=> 7-Carboxy-4-methyl-5-oxoheptanoyl-CoA + Acetyl-CoA (R13483, EC 2.3.1.16). Catalysed by acetyl-CoA acyltransferase: AABD74_20645.

Other genes on the map:
  AABD74_06420: ferredoxin, 2Fe-2S [K04755]

Name of this pathway: Microbial metabolism in diverse environments - Flavobacterium soyae
KEGG pathway fsf01120
Class: Pathway map

Modules complete in this genome:
  Pentose phosphate pathway, oxidative phase, glucose-6P => ribulose-5P (M00006)
  Pentose phosphate pathway, non-oxidative phase, fructose-6P => ribose-5P (M00007)
  Phosphate acetyltransferase-acetate kinase pathway, acetyl-CoA => acetate (M00579)
  CAM (Crassulacean acid metabolism), dark (M00168)
